Cardiolipin Biosynthesis CL(i-14:0/a-17:0/a-13:0/a-13:0) (SMP0061483, PW062435)

Organism: Homo sapiens
Category: Disease

Description:
Cardiolipin (CL) is an important component of the inner mitochondrial membrane where it constitutes about 20% of the total lipid composition. It is essential for the optimal function of numerous enzymes that are involved in mitochondrial energy metabolism. (Wikipedia) Cardiolipin biosynthesis occurs mainly in the mitochondria, but there also exists an alternative synthesis route for CDP-diacylglycerol that takes place in the endoplasmic reticulum. This second route may supplement this pathway. All membrane-localized enzymes are coloured dark green in the image. First, dihydroxyacetone phosphate (or glycerone phosphate) from glycolysis is used by the cytosolic enzyme glycerol-3-phosphate dehydrogenase [NAD(+)] to synthesize sn-glycerol 3-phosphate. Second, the mitochondrial outer membrane enzyme glycerol-3-phosphate acyltransferase esterifies an acyl-group to the sn-1 position of sn-glycerol 3-phosphate to form 1-acyl-sn-glycerol 3-phosphate (lysophosphatidic acid or LPA). Third, the enzyme 1-acyl-sn-glycerol-3-phosphate acyltransferase converts LPA into phosphatidic acid (PA or 1,2-diacyl-sn-glycerol 3-phosphate) by esterifying an acyl-group to the sn-2 position of the glycerol backbone. PA is then transferred to the inner mitochondrial membrane to continue cardiolipin synthesis. Fourth, magnesium-dependent phosphatidate cytidylyltransferase catalyzes the conversion of PA into CDP-diacylglycerol. Fifth, CDP-diacylglycerol--glycerol-3-phosphate 3-phosphatidyltransferase synthesizes phosphatidylglycerophosphate (PGP). Sixth, phosphatidylglycerophosphatase and protein-tyrosine phosphatase dephosphorylates PGP to form phosphatidylglycerol (PG). Last, cardiolipin synthase catalyzes the synthesis of cardiolipin by transferring a phosphatidyl group from a second CDP-diacylglycerol to PG. It requires a divalent metal cation cofactor. Newly synthesized cardiolipins undergo remodeling, a process carried out by the enzyme tafazzin. A mutated tafazzin gene disrupts this post-synthetic remodeling and causes Barth syndrome (BTHS), an X-linked human disease (PMID: 16973164). BTHS patients seem to lack acyl specificity and consequently, many potential cardiolipin species can exist (PMID: 16226238).

Proteins:
Phosphatidate cytidylyltransferase 2 (CDS2, O95674); Cardiolipin synthase (CRLS1, Q9UJA2); CDP-diacylglycerol--glycerol-3-phosphate 3-phosphatidyltransferase, mitochondrial (PGS1, Q32NB8); Glycerol-3-phosphate acyltransferase 1, mitochondrial (GPAM, Q9HCL2); Glycerol-3-phosphate dehydrogenase [NAD(+)], cytoplasmic (GPD1, P21695); Phosphatidylglycerophosphatase and protein-tyrosine phosphatase 1 (PTPMT1, Q8WUK0); 1-acyl-sn-glycerol-3-phosphate acyltransferase epsilon (AGPAT5, Q9NUQ2)

Metabolites:
Anteisoheptadecanoyl-CoA; CDP-DG(a-13:0/a-13:0); CDP-DG(i-14:0/a-17:0); CL(i-14:0/a-17:0/a-13:0/a-13:0); Coenzyme A; Cytidine monophosphate; Cytidine triphosphate; Dihydroxyacetone phosphate; Glycerol 3-phosphate; Hydrogen Ion; Isotetradecanoyl-CoA; LPA(i-14:0/0:0); NAD; NADH; PA(i-14:0/a-17:0); PG(i-14:0/a-17:0); PGP(i-14:0/a-17:0); Phosphate; Pyrophosphate; Water

Steps:
1. NADH + Dihydroxyacetone phosphate + Hydrogen Ion => NAD + Glycerol 3-phosphate; enzyme: Glycerol-3-phosphate dehydrogenase [NAD(+)], cytoplasmic (GPD1)
2. Isotetradecanoyl-CoA + Glycerol 3-phosphate => Coenzyme A + LPA(i-14:0/0:0); enzyme: Glycerol-3-phosphate acyltransferase 1, mitochondrial (GPAM)
3. LPA(i-14:0/0:0) + Anteisoheptadecanoyl-CoA => Coenzyme A + PA(i-14:0/a-17:0); enzyme: 1-acyl-sn-glycerol-3-phosphate acyltransferase epsilon (AGPAT5)
4. PA(i-14:0/a-17:0) + Cytidine triphosphate => CDP-DG(i-14:0/a-17:0) + Pyrophosphate; enzyme: Phosphatidate cytidylyltransferase 2 (CDS2); EC 2.7.7.41
5. CDP-DG(i-14:0/a-17:0) + Glycerol 3-phosphate => Cytidine monophosphate + PGP(i-14:0/a-17:0); enzyme: CDP-diacylglycerol--glycerol-3-phosphate 3-phosphatidyltransferase, mitochondrial (PGS1); EC 2.7.8.5
6. Water + PGP(i-14:0/a-17:0) => PG(i-14:0/a-17:0) + Phosphate; enzyme: Phosphatidylglycerophosphatase and protein-tyrosine phosphatase 1 (PTPMT1)
7. PG(i-14:0/a-17:0) + CDP-DG(a-13:0/a-13:0) => Cytidine monophosphate + CL(i-14:0/a-17:0/a-13:0/a-13:0); enzyme: Cardiolipin synthase (CRLS1)

Linked pathways:
Glycolysis via Dihydroxyacetone phosphate

References:
PMID 16678169, PMID 21173190, PMID 22409430, PMID 18238778, PMID 16460752, PMID 24549054, PMID 7772607, PMID 14702039, PMID 17974005